S1SBMLmodel (MolecularBioinformatics/NAD-GSMM): Mitochondrial transport - diffusion / artificial
Organism: Homo sapiens
11 reactions.

- CO2 [unknownCompartment1] <-> CO2 [unknownCompartment2]. CO2tm CO2 transport (diffusion), mitochondrial, no gene assigned.
- H2O [unknownCompartment1] <-> H2O [unknownCompartment2]. H2Otm H2O transport, mitochondrial, no gene assigned.
- Oxygen [unknownCompartment1] <-> Oxygen [unknownCompartment2]. O2tm O2 transport (diffusion), no gene assigned.
- Glycerol [unknownCompartment1] <-> Glycerol [unknownCompartment2]. GLYCtm glycerol transport, no gene assigned.
- Cyanide ion [unknownCompartment1] <-> Cyanide ion [unknownCompartment2]. CYANtm Cyanide transport via diffusion, no gene assigned.
- 0.82 Proton Motive Force [unknownCompartment1] + Thiocyanate [unknownCompartment2] <-> 0.82 Proton Motive Force [unknownCompartment2] + Thiocyanate [unknownCompartment1]. TCYNTtmB MitoCore Thiocyanate transport via diffusion (mitochondrial), no gene assigned.
- 0.82 Proton Motive Force [unknownCompartment1] + Phosphocreatine [unknownCompartment2] <-> 0.82 Proton Motive Force [unknownCompartment2] + Phosphocreatine [unknownCompartment1]. PCREATtmdiffirB MitoCore Phosphocreatine transport to/from mitochondria, no gene assigned.
- 0.82 Proton Motive Force [unknownCompartment1] + Ammonia [unknownCompartment1] <-> 0.82 Proton Motive Force [unknownCompartment2] + Ammonia [unknownCompartment2]. r0838B MitoCore Ammonia free diffusion, no gene assigned.
- Creatine [unknownCompartment1] <-> Creatine [unknownCompartment2]. CREATtmdiffir Creatine transport to/from mitochondria, no gene assigned.
- HCO3- [unknownCompartment1] <-> HCO3- [unknownCompartment2]. r0941 Bicarbonate diffusion, no gene assigned.
- Biomass [unknownCompartment1] <-> Biomass [unknownCompartment2]. Biomasst MitoCore Biomass pseudo transport, no gene assigned.